Path2Models BMID000000141834: Arginine and proline metabolism
Organism: Corynebacterium diphtheriae (strain INCA 402)
29 reactions and 32 genes.
The model assigns no subsystems; reactions are grouped by the KEGG pathway of their KEGG reaction, so a group may be only a fragment of its pathway. Arrows are two-way because the pipeline did not curate directions.

1. 2-(Nomega-L-arginino)succinate arginine-lyase (fumarate-forming) (MNXR782_i), EC 4.3.2.1
   L-argininium(1+) + fumarate(2-) ⇌ (N(omega)-L-arginino)succinate(1-)  (intracellular)
   Genes: CDB402_1061 or MetaCyc_GI1X_1085_MONOMER

2. L-Citrulline:L-aspartate ligase (AMP-forming) (MNXR783_i), EC 6.3.4.5
   H(+) + diphosphate(3-) + AMP + (N(omega)-L-arginino)succinate(1-) ⇌ L-citrulline zwitterion + ATP + L-aspartate(1-)  (intracellular)
   Genes: CDB402_1060 or MetaCyc_GI1X_1084_MONOMER

3. Carbamoyl-phosphate:L-ornithine carbamoyltransferase (MNXR3940_i), EC 2.1.3.3
   H(+) + L-citrulline zwitterion + phosphate ⇌ L-ornithinium(1+) + carbamoyl phosphate(2-)  (intracellular)
   Genes: CDB402_1058 or MetaCyc_GI1X_1082_MONOMER

4. N2-Acetyl-L-ornithine:L-glutamate N-acetyltransferase (MNXR33559_i), EC 2.3.1.35
   L-ornithinium(1+) + N-acetyl-L-glutamate(2-) ⇌ N(2)-acetyl-L-ornithine zwitterion + L-glutamate  (intracellular)
   Genes: CDB402_1055 or MetaCyc_GI1X_1079_MONOMER

5. N2-Acetyl-L-ornithine amidohydrolase (MNXR437_i), EC 3.5.1.14, 3.5.1.16
   H2O + N(2)-acetyl-L-ornithine zwitterion ⇌ L-ornithinium(1+) + acetate  (intracellular)
   Genes: CDB402_1055 or MetaCyc_GI1X_378_MONOMER

6. N2-Acetyl-L-ornithine:2-oxoglutarate aminotransferase (MNXR30610_i), EC 2.6.1.11
   2-oxoglutarate + N(2)-acetyl-L-ornithine zwitterion ⇌ 2-acetamido-5-oxopentanoate + L-glutamate  (intracellular)
   Genes: MetaCyc_GI1X_1081_MONOMER

7. N-acetyl-L-glutamate-5-semialdehyde:NADP+ 5-oxidoreductase (phosphrylating) (MNXR571_i), EC 1.2.1.38
   H(+) + N-acetyl-L-gamma-glutamyl phosphate(3-) + NADPH ⇌ 2-acetamido-5-oxopentanoate + NADP(+) + phosphate  (intracellular)
   Genes: CDB402_1054 or MetaCyc_GI1X_1078_MONOMER

8. L-Glutamate:NADP+ oxidoreductase (deaminating) (MNXR33333_i), EC 1.4.1.13, 1.4.1.2, 1.4.1.3, 1.4.1.4
   H2O + NADP(+) + L-glutamate ⇌ H(+) + NH4(+) + 2-oxoglutarate + NADPH  (intracellular)
   Genes: CDB402_1452 or MetaCyc_GI1X_1483_MONOMER

9. L-glutamate:NAD+ oxidoreductase (deaminating) (MNXR32818_i), EC 1.4.1.2, 1.4.1.3, 1.4.1.4
   H2O + NAD(+) + L-glutamate ⇌ H(+) + NADH(2-) + NH4(+) + 2-oxoglutarate  (intracellular)
   Genes: CDB402_1452

10. L-Proline:NAD+ 5-oxidoreductase (MNXR4062_i), EC 1.5.1.2, 1.5.99.8
   H(+) + H(+) + NADH(2-) + (S)-1-pyrroline-5-carboxylate ⇌ L-proline + NAD(+)  (intracellular)
   Genes: CDB402_0309

11. trans-4-Hydroxy-L-proline:NAD+ 5-oxidoreductase (MNXR3011_i), EC 1.5.1.12, 1.5.1.2
   H(+) + H(+) + NADH(2-) + 1-pyrroline-3-hydroxy-5-carboxylate ⇌ NAD(+) + trans-4-hydroxy-L-proline zwitterion  (intracellular)
   Genes: CDB402_0309

12. trans-4-Hydroxy-L-proline:NADP+ 5-oxidoreductase (MNXR3012_i), EC 1.5.1.12, 1.5.1.2
   H(+) + H(+) + NADPH + 1-pyrroline-3-hydroxy-5-carboxylate ⇌ NADP(+) + trans-4-hydroxy-L-proline zwitterion  (intracellular)
   Genes: CDB402_0309

13. trans-4-Hydroxy-L-proline:(acceptor) oxidoreductase (MNXR59472_i), EC 1.5.-.-, 1.5.1.12, 1.5.99.8
   H(+) + FADH2 + 1-pyrroline-3-hydroxy-5-carboxylate ⇌ trans-4-hydroxy-L-proline zwitterion + FAD  (intracellular)
   Genes: CDB402_0309

14. L-Proline:NADP+ 5-oxidoreductase (MNXR55820_i), EC 1.5.1.2
   2 H(+) + (S)-1-pyrroline-5-carboxylate + NADPH ⇌ L-proline + NADP(+)  (intracellular)
   Genes: CDB402_0309 or MetaCyc_GI1X_322_MONOMER

15. L-glutamate-5-semialdehyde:NADP+ 5-oxidoreductase (phosphorylating) (MNXR2454_i), EC 1.2.1.41
   H(+) + L-gamma-glutamyl phosphate(2-) + NADPH ⇌ L-glutamic 5-semialdehyde zwitterion + NADP(+) + phosphate  (intracellular)
   Genes: CDB402_1664 or MetaCyc_GI1X_1696_MONOMER

16. R03314 (MNXR2453_i)
   H(+) + H2O + (S)-1-pyrroline-5-carboxylate ⇌ L-glutamic 5-semialdehyde zwitterion  (intracellular)

17. L-proline:(acceptor) oxidoreductase (MNXR56693_i), EC 1.5.99.8
   H(+) + AH2 + (S)-1-pyrroline-5-carboxylate ⇌ L-proline + an oxidized electron acceptor  (intracellular)
   Genes: CDB402_0309

18. N4-Acetylaminobutanal:NAD+ oxidoreductase (MNXR3689_i), EC 1.2.1.3
   2 H(+) + NADH(2-) + 4-acetamidobutanoate ⇌ 4-acetamidobutanal + H2O + NAD(+)  (intracellular)
   Genes: MetaCyc_GI1X_2014_MONOMER

19. N-succinyl-L-glutamate 5-semialdehyde:NAD+ oxidoreductase (MNXR4831_i), EC 1.2.1.71
   2 H(+) + NADH(2-) + N-(3-carboxylatopropanoyl)-L-glutamate(3-) ⇌ N-succinyl-L-glutamic 5-semialdehyde(2-) + H2O + NAD(+)  (intracellular)
   Genes: MetaCyc_GI1X_2014_MONOMER

20. L-Glutamate:ammonia ligase (ADP-forming) (MNXR32767_i), EC 6.3.1.2
   H(+) + L-glutamine zwitterion + ADP + phosphate ⇌ NH4(+) + ATP + L-glutamate  (intracellular)
   Genes: CDB402_1547 or CDB402_1560 or MetaCyc_GI1X_1577_MONOMER or MetaCyc_GI1X_1590_MONOMER

21. acetyl-CoA:L-glutamate N-acetyltransferase (MNXR30582_i), EC 2.1.4.1, 2.3.1.1
   H(+) + CoA + N-acetyl-L-glutamate(2-) ⇌ acetyl-CoA(4-) + L-glutamate  (intracellular)
   Genes: CDB402_1055 or MetaCyc_GI1X_1079_MONOMER

22. ATP:L-glutamate 5-phosphotransferase (MNXR32778_i), EC 2.7.2.11
   ATP + L-glutamate ⇌ L-gamma-glutamyl phosphate(2-) + ADP  (intracellular)
   Genes: CDB402_1665 or MetaCyc_GI1X_1697_MONOMER

23. L-Glutamine amidohydrolase (MNXR32746_i), EC 1.4.1.13, 1.4.7.1, 3.5.1.2, 3.5.1.38, 4.3.3.6, 6.3.5.4, 6.3.5.5
   H2O + L-glutamine zwitterion ⇌ NH4(+) + L-glutamate  (intracellular)
   Genes: CDB402_1547 or CDB402_1560 or MetaCyc_GI1X_1264_MONOMER or MetaCyc_GI1X_1265_MONOMER or MetaCyc_GI1X_1563_MONOMER

24. 4-Guanidinobutanamide amidohydrolase (MNXR55041_i), EC 3.5.1.4
   H2O + 4-guanidiniumylbutanamide(1+) ⇌ 4-guanidinobutanoic acid zwitterion + NH4(+)  (intracellular)
   Genes: MetaCyc_GI1X_2145_MONOMER

25. 4-Guanidinobutanoate amidinohydrolase (MNXR2848_i), EC 3.5.3.7
   urea + 4-aminobutanoate ⇌ 4-guanidinobutanoic acid zwitterion + H2O  (intracellular)

26. ATP:carbamate phosphotransferase (MNXR1064_i), EC 2.7.2.2
   2 H(+) + carbamoyl phosphate(2-) + ADP ⇌ CO(2) + NH4(+) + ATP  (intracellular)

27. L-Arginine:oxygen 2-oxidoreductase (decarboxylating) (MNXR5599_i), EC 1.13.12.1
   dioxygen + L-argininium(1+) ⇌ CO(2) + H2O + 4-guanidiniumylbutanamide(1+)  (intracellular)

28. ATP:N-acetyl-L-glutamate 5-phosphotransferase (MNXR382_i), EC 2.7.2.8
   ATP + N-acetyl-L-glutamate(2-) ⇌ N-acetyl-L-gamma-glutamyl phosphate(3-) + ADP  (intracellular)
   Genes: CDB402_1056 or MetaCyc_GI1X_1080_MONOMER

29. D-4-Hydroxy-2-oxoglutarate glyoxylate-lyase (MNXR56317_i), EC 4.1.1.3, 4.1.2.14, 4.1.3.16
   pyruvate + glyoxylate ⇌ D-4-hydroxy-2-oxoglutarate  (intracellular)
   Genes: CDB402_0651

Genes: CDB402_1060, MetaCyc_GI1X_1084_MONOMER, CDB402_1061, MetaCyc_GI1X_1085_MONOMER, CDB402_1452, MetaCyc_GI1X_1483_MONOMER, CDB402_1547, CDB402_1560, MetaCyc_GI1X_1577_MONOMER, MetaCyc_GI1X_1590_MONOMER, CDB402_1058, MetaCyc_GI1X_1082_MONOMER, CDB402_1055, MetaCyc_GI1X_1079_MONOMER, CDB402_1056, MetaCyc_GI1X_1080_MONOMER, CDB402_1054, MetaCyc_GI1X_1078_MONOMER, CDB402_0309, MetaCyc_GI1X_322_MONOMER, CDB402_0651, CDB402_1665, MetaCyc_GI1X_1697_MONOMER, CDB402_1664, MetaCyc_GI1X_1696_MONOMER, MetaCyc_GI1X_1264_MONOMER, MetaCyc_GI1X_1265_MONOMER, MetaCyc_GI1X_1563_MONOMER, MetaCyc_GI1X_378_MONOMER, MetaCyc_GI1X_2145_MONOMER, MetaCyc_GI1X_2014_MONOMER, MetaCyc_GI1X_1081_MONOMER